AGORA 1.03 Dialister succinatiphilus YIT 11850: beta-Alanine metabolism
Organism: Dialister succinatiphilus YIT 11850
4 reactions and 3 genes.

1. Aminobutyraldehyde Dehydrogenase, EC 1.2.1.-, 1.2.1.19, 1.2.1.3
   4-Aminobutanal + H2O + NAD+ → 4-Aminobutanoate + 2 H+ + NADH  (cytosol)
   Genes: g.27482.CDS.513 or g.27482.CDS.749

2. 4-Aminobutyraldehyde:nad[c]+ oxidoreductase
   4-Aminobutanal + H2O + NADP+ ⇌ 4-Aminobutanoate + 2 H+ + NADPH  (cytosol)
   Genes: g.27482.CDS.513

3. Aspartate 1-Decarboxylase, EC 4.1.1.11, 4.1.1.15
   L-aspartate(1-) + H+ → beta-alanine + CO2  (cytosol)
   Genes: 742743.3.peg.1577

4. Beta-Aminopropion Aldehyde:NAD+ Oxidoreductase
   beta-Aminopropion aldehyde + H2O + NAD+ → beta-alanine + 2 H+ + NADH  (cytosol)
   Genes: g.27482.CDS.513